Novobiocin biosynthesis - Sphingobium sp. WTD-1
KEGG pathway spwt00401
Organism: Sphingobium sp. WTD-1 (Prokaryotes > Bacteria > Alphaproteobacteria > Sphingobium)
Derived from the reference map by orthology, which does not show that the pathway is active here.
Class: Metabolism > Biosynthesis of other secondary metabolites

Reactions:
L-Tyrosine <=> 3-(4-Hydroxyphenyl)pyruvate. L-Tyrosine + 2-Oxoglutarate <=> 3-(4-Hydroxyphenyl)pyruvate + L-Glutamate (R00734, EC 2.6.1.1, 2.6.1.57, 2.6.1.9). Catalysed by aspartate aminotransferase: N6H05_24650; histidinol-phosphate aminotransferase: hisC (N6H05_06400), N6H05_11435, N6H05_11795, N6H05_11800, N6H05_22320; aromatic-amino-acid transaminase: N6H05_03310.
Prephenate => 3-(4-Hydroxyphenyl)pyruvate. Prephenate + NAD+ <=> 3-(4-Hydroxyphenyl)pyruvate + CO2 + NADH + H+ (R01728, EC 1.3.1.12). Catalysed by cyclohexadieny/prephenate dehydrogenase: N6H05_06395.

Compounds on the reference map, across all species:
L-Tyrosine; L-Proline; Prephenate; 3-(4-Hydroxyphenyl)pyruvate; Coumermycin A1; Novobiocin; Clorobiocin; 3-Dimethylallyl-4-hydroxyphenylpyruvate; 3-Dimethylallyl-4-hydroxymandelic acid; 3-Dimethylallyl-4-hydroxybenzoate; 3-Dimethylallyl-4-hydroxybenzaldehyde; 3-Dimethylallyl-beta-hydroxy-L-tyrosyl-[pcp]; L-Tyrosyl-[pcp]; beta-Hydroxy-L-tyrosyl-[pcp]; beta-Keto-L-tyrosyl-[pcp]; 2-Hydroxy-beta-keto-L-tyrosyl-[pcp]; 3-Amino-4,7-dihydroxycoumarin; 3-Amino-4,7-dihydroxy-8-chlorocoumarin; L-Prolyl-[pcp]; Chlorobiocic acid; Novclobiocin 105; Novclobiocin 104; Novobiocic acid; Demethyldecarbamoylnovobiocin; Decarbamoylnovobiocin; 3-Methylpyrrole-2,4-dicarboxylic acid; Coumermic acid; Coumermycin D; dTDP-5-dimethyl-L-lyxose; Pyrrole-2-carbonyl-[pcp]; 8-Demethylnovobiocic acid; 5-[[(4,7-Dihydroxy-2-oxo-2H-1-benzopyran-3-yl)amino]carbonyl]-4-methyl-1H-pyrrole-3-carboxylate

Drugs:
Coumermycin (USAN)

Related pathways:
Arginine and proline metabolism; Phenylalanine, tyrosine and tryptophan biosynthesis; Polyketide sugar unit biosynthesis
